A KEGG organism pathway
Organism: Corynebacterium diphtheriae 31A (Prokaryotes > Bacteria > Actinomycetota > Corynebacterium) (part 3 of 5)
Genes are placed on KEGG's reference pathway by orthology. The organism may not use every step.

Reaction sequence 36
2) (S)-Methylmalonyl-CoA <=> (R)-Methylmalonyl-CoA. (R)-Methylmalonyl-CoA <=> (S)-Methylmalonyl-CoA (R02765, EC 5.1.99.1). Catalysed by methylmalonyl-CoA/ethylmalonyl-CoA epimerase: CD31A_1064.
3) (R)-Methylmalonyl-CoA <=> Succinyl-CoA (R00833, EC 5.4.99.2). Catalysed by methylmalonyl-CoA mutase: sbm (CD31A_1284), CD31A_1285.

Reaction sequence 37
1) Carbamoyl phosphate + L-Ornithine <=> L-Citrulline. Carbamoyl phosphate + L-Ornithine <=> Orthophosphate + L-Citrulline (R01398, EC 2.1.3.3). Catalysed by ornithine carbamoyltransferase: argF (CD31A_1182).
2) L-Citrulline + L-Aspartate <=> N-(L-Arginino)succinate. ATP + L-Citrulline + L-Aspartate <=> AMP + Diphosphate + N-(L-Arginino)succinate (R01954, EC 6.3.4.5). Catalysed by argininosuccinate synthase: argG (CD31A_1184).
3) N-(L-Arginino)succinate <=> L-Arginine + Fumarate. N-(L-Arginino)succinate <=> Fumarate + L-Arginine (R01086, EC 4.3.2.1). Catalysed by argininosuccinate lyase: argH (CD31A_1185).

Reaction sequence 38
1) D-Fructose 6-phosphate <=> D-Mannose 6-phosphate. D-Mannose 6-phosphate <=> D-Fructose 6-phosphate (R00772, EC 5.3.1.8). Catalysed by mannose-6-phosphate isomerase: manA (CD31A_0691).
2) D-Mannose 6-phosphate <=> D-Mannose 1-phosphate (R01818, EC 5.4.2.8). Catalysed by phosphomannomutase: pmmB (CD31A_0267), pmmA (CD31A_0689).
3) D-Mannose 1-phosphate <=> GDP-mannose. GTP + D-Mannose 1-phosphate <=> Diphosphate + GDP-mannose (R00885, EC 2.7.7.13). Catalysed by mannose-1-phosphate guanylyltransferase: CD31A_0685.

Reaction sequence 39
1) L-Serine <=> O-Acetyl-L-serine. L-Serine + Acetyl-CoA <=> O-Acetyl-L-serine + CoA (R00586, EC 2.3.1.30). Catalysed by serine O-acetyltransferase: CD31A_1891.
2) O-Acetyl-L-serine + Hydrogen sulfide <=> L-Cysteine. O-Acetyl-L-serine + Hydrogen sulfide <=> L-Cysteine + Acetate (R00897, EC 2.5.1.47). Catalysed by cysteine synthase: cysK (CD31A_1890).

Reaction sequence 40
1) Acetyl-CoA <=> Acetyl phosphate. Acetyl-CoA + Orthophosphate <=> CoA + Acetyl phosphate (R00230, EC 2.3.1.8). Catalysed by phosphate acetyltransferase: pta (CD31A_2045).
2) Acetyl phosphate <=> Acetate. ATP + Acetate <=> ADP + Acetyl phosphate (R00315, EC 2.7.2.1). Catalysed by acetate kinase: ackA (CD31A_2044).

Reaction sequence 41
1) Starch <=> D-Glucose 1-phosphate. Starch + Orthophosphate <=> Amylose + D-Glucose 1-phosphate (R02111, EC 2.4.1.1). Catalysed by glycogen phosphorylase: glgP (CD31A_1568); 4-alpha-glucanotransferase: malQ (CD31A_1732); pullulanase: CD31A_0907.
2) D-Glucose 1-phosphate <=> D-Glucose 6-phosphate (R08639, EC 5.4.2.2). Catalysed by phosphoglucomutase: pgm.

Reaction sequence 42 (genes listed for only part of it)
1) GTP <=> Formamidopyrimidine nucleoside triphosphate. GTP + H2O <=> Formamidopyrimidine nucleoside triphosphate (R00428, EC 3.5.4.16). Catalysed by GTP cyclohydrolase IA: folE (CD31A_1992).
2) Formamidopyrimidine nucleoside triphosphate <=> 2,5-Diaminopyrimidine nucleoside triphosphate. Formamidopyrimidine nucleoside triphosphate + H2O <=> 2,5-Diaminopyrimidine nucleoside triphosphate + Formate (R05046, EC 3.5.4.16). Catalysed by GTP cyclohydrolase IA: folE.
3) 2,5-Diaminopyrimidine nucleoside triphosphate <=> 2,5-Diamino-6-(5'-triphosphoryl-3',4'-trihydroxy-2'-oxopentyl)-amino-4-oxopyrimidine (R05048, EC 3.5.4.16). Catalysed by GTP cyclohydrolase IA: folE.
4) 2,5-Diamino-6-(5'-triphosphoryl-3',4'-trihydroxy-2'-oxopentyl)-amino-4-oxopyrimidine <=> 7,8-Dihydroneopterin 3'-triphosphate. 7,8-Dihydroneopterin 3'-triphosphate + H2O <=> 2,5-Diamino-6-(5'-triphosphoryl-3',4'-trihydroxy-2'-oxopentyl)-amino-4-oxopyrimidine (R04639, EC 3.5.4.16). Catalysed by GTP cyclohydrolase IA: folE.
5) 7,8-Dihydroneopterin 3'-triphosphate <=> Dihydroneopterin phosphate. Reaction R04638. No gene is listed for this step.
6) Dihydroneopterin phosphate <=> 7,8-Dihydroneopterin. Reaction R04621. No gene is listed for this step.
7) 7,8-Dihydroneopterin <=> 6-(Hydroxymethyl)-7,8-dihydropterin. 7,8-Dihydroneopterin <=> Glycolaldehyde + 6-(Hydroxymethyl)-7,8-dihydropterin (R03504, EC 4.1.2.25). Catalysed by 7,8-dihydroneopterin aldolase/epimerase/oxygenase: folX (CD31A_1989).
8) 6-(Hydroxymethyl)-7,8-dihydropterin <=> 6-Hydroxymethyl-7,8-dihydropterin diphosphate. ATP + 6-(Hydroxymethyl)-7,8-dihydropterin <=> AMP + 6-Hydroxymethyl-7,8-dihydropterin diphosphate (R03503, EC 2.7.6.3). Catalysed by 2-amino-4-hydroxy-6-hydroxymethyldihydropteridine diphosphokinase: folK (CD31A_1988).
9) From the product of step 7: 6-(Hydroxymethyl)-7,8-dihydropterin <=> Dihydropteroate. 6-(Hydroxymethyl)-7,8-dihydropterin + 4-Aminobenzoate <=> Dihydropteroate + H2O (R03066, EC 2.5.1.15). Catalysed by dihydropteroate synthase: folP (CD31A_0990), folP1 (CD31A_1990).
10) From the product of step 8: 6-Hydroxymethyl-7,8-dihydropterin diphosphate <=> Dihydropteroate. 6-Hydroxymethyl-7,8-dihydropterin diphosphate + 4-Aminobenzoate <=> Diphosphate + Dihydropteroate (R03067, EC 2.5.1.15). Catalysed by dihydropteroate synthase: folP, folP1.
11) Dihydropteroate <=> Dihydrofolate. ATP + Dihydropteroate + L-Glutamate <=> ADP + Orthophosphate + Dihydrofolate (R02237, EC 6.3.2.12, 6.3.2.17). Catalysed by dihydrofolate synthase / folylpolyglutamate synthase: folC (CD31A_1788).
12) Dihydrofolate <=> Tetrahydrofolate. Tetrahydrofolate + NAD+ <=> Dihydrofolate + NADH + H+ (R00936, EC 1.5.1.3). Catalysed by dihydrofolate reductase: CD31A_0835. Alternatively: Tetrahydrofolate + NADP+ <=> Dihydrofolate + NADPH + H+ (R00939, EC 1.5.1.3). Catalysed by dihydrofolate reductase: CD31A_0835.

Reaction sequence 43
1) Uroporphyrinogen III <=> Precorrin 2. 2 S-Adenosyl-L-methionine + Uroporphyrinogen III <=> 2 S-Adenosyl-L-homocysteine + Precorrin 2 (R03194, EC 2.1.1.107). Catalysed by uroporphyrin-III C-methyltransferase: CD31A_1502; uroporphyrinogen III methyltransferase / synthase: hemD.
2) Precorrin 2 <=> Precorrin 3A. S-Adenosyl-L-methionine + Precorrin 2 <=> S-Adenosyl-L-homocysteine + Precorrin 3A + H+ (R03948, EC 2.1.1.130). Catalysed by precorrin-2 C20-methyltransferase / precorrin-3B C17-methyltransferase: cobIJ (CD31A_1244).
3) Precorrin 3A <=> Precorrin 3B. Precorrin 3A + Oxygen + NADH + H+ <=> Precorrin 3B + NAD+ + H2O (R05217, EC 1.14.13.83). Catalysed by precorrin-3B synthase: CD31A_1242.
4) Precorrin 3B <=> Precorrin 4. S-Adenosyl-L-methionine + Precorrin 3B <=> S-Adenosyl-L-homocysteine + Precorrin 4 (R05180, EC 2.1.1.131). Catalysed by precorrin-2 C20-methyltransferase / precorrin-3B C17-methyltransferase: cobIJ.
5) Precorrin 4 <=> Precorrin 5. S-Adenosyl-L-methionine + Precorrin 4 <=> S-Adenosyl-L-homocysteine + Precorrin 5 (R05181, EC 2.1.1.133). Catalysed by precorrin-4/cobalt-precorrin-4 C11-methyltransferase: cobM (CD31A_1246).
6) Precorrin 5 <=> Precorrin 6X. Precorrin 6X + Acetate + S-Adenosyl-L-homocysteine <=> Precorrin 5 + S-Adenosyl-L-methionine + H2O (R05219, EC 2.1.1.152). Catalysed by precorrin-6A synthase: CD31A_0833.
7) Precorrin 6X <=> Precorrin 6Y. Precorrin 6Y + NADP+ <=> Precorrin 6X + NADPH + H+ (R05150, EC 1.3.1.54). Catalysed by precorrin-6A/cobalt-precorrin-6A reductase: cobK (CD31A_1245).
8) Precorrin 6Y <=> Precorrin 8X. 2 S-Adenosyl-L-methionine + Precorrin 6Y <=> 2 S-Adenosyl-L-homocysteine + Precorrin 8X + CO2 (R05149, EC 2.1.1.132). Catalysed by precorrin-6B C5,15-methyltransferase / cobalt-precorrin-6B C5,C15-methyltransferase: cobL (CD31A_1247).
9) Precorrin 8X <=> Hydrogenobyrinate (R05177, EC 5.4.99.61). Catalysed by precorrin-8X/cobalt-precorrin-8 methylmutase: cobH (CD31A_1243).
10) Hydrogenobyrinate <=> Hydrogenobyrinate a,c diamide. Hydrogenobyrinate + 2 L-Glutamine + 2 ATP + 2 H2O <=> Hydrogenobyrinate a,c diamide + 2 Orthophosphate + 2 L-Glutamate + 2 ADP (R05224, EC 6.3.5.9). Catalysed by cobyrinic acid a,c-diamide synthase: CD31A_1505.
11) Hydrogenobyrinate a,c diamide <=> Cob(II)yrinate a,c diamide. Hydrogenobyrinate a,c diamide + Cobalt ion + ATP + H2O <=> Cob(II)yrinate a,c diamide + Orthophosphate + ADP + H+ (R05227, EC 6.6.1.2). Catalysed by cobaltochelatase CobN: cobN (CD31A_1241).

Reaction sequence 44 (genes listed for only part of it)
1) L-Glutamate <=> L-Glutamyl-tRNA(Glu). tRNA(Glu) + L-Glutamate + ATP <=> L-Glutamyl-tRNA(Glu) + Diphosphate + AMP (R05578, EC 6.1.1.17). Catalysed by glutamyl-tRNA synthetase: gltX (CD31A_0245), gltS (CD31A_1124).
2) L-Glutamyl-tRNA(Glu) <=> (S)-4-Amino-5-oxopentanoate. Reaction R04109 (hemA), as in step 1 of reaction sequence 12.
3) (S)-4-Amino-5-oxopentanoate <=> 5-Aminolevulinate. Reaction R02272 (hemL), as in step 2 of reaction sequence 12.
4) 5-Aminolevulinate <=> Porphobilinogen. Reaction R00036 (hemB), as in step 3 of reaction sequence 12.
5) Porphobilinogen <=> Hydroxymethylbilane. Reaction R00084 (hemC), as in step 4 of reaction sequence 12.
6) Hydroxymethylbilane <=> Uroporphyrinogen III. Reaction R03165 (hemD), as in step 5 of reaction sequence 12.
7) Uroporphyrinogen III <=> Coproporphyrinogen III. Reaction R03197 (hemE), as in step 6 of reaction sequence 12.
8) Coproporphyrinogen III <=> Protoporphyrinogen IX. Reaction R03220 or R06895. No gene is listed for this step.
9) Protoporphyrinogen IX <=> Protoporphyrin. Protoporphyrinogen IX + 3 Oxygen <=> Protoporphyrin + 3 Hydrogen peroxide (R03222, EC 1.3.3.4). Catalysed by protoporphyrinogen/coproporphyrinogen III oxidase: hemG.
10) Protoporphyrin <=> Heme. Protoporphyrin + Fe2+ <=> Heme + 2 H+ (R00310, EC 4.98.1.1). Catalysed by protoporphyrin/coproporphyrin ferrochelatase: hemH.

Reaction sequence 45 (genes listed for only part of it)
1) GTP <=> 2,5-Diamino-6-(5-phospho-D-ribosylamino)pyrimidin-4(3H)-one. GTP + 4 H2O <=> Formate + 2,5-Diamino-6-(5-phospho-D-ribosylamino)pyrimidin-4(3H)-one + 2 Orthophosphate (R00425, EC 3.5.4.25). Catalysed by 3,4-dihydroxy 2-butanone 4-phosphate synthase / GTP cyclohydrolase II: ribA (CD31A_1327).
2) 2,5-Diamino-6-(5-phospho-D-ribosylamino)pyrimidin-4(3H)-one <=> 5-Amino-6-(5'-phosphoribosylamino)uracil. 2,5-Diamino-6-(5-phospho-D-ribosylamino)pyrimidin-4(3H)-one + H2O <=> 5-Amino-6-(5'-phosphoribosylamino)uracil + Ammonia (R03459, EC 3.5.4.26). Catalysed by diaminohydroxyphosphoribosylaminopyrimidine deaminase / 5-amino-6-(5-phosphoribosylamino)uracil reductase: ribD (CD31A_1329).
3) 5-Amino-6-(5'-phosphoribosylamino)uracil <=> 5-Amino-6-(5'-phospho-D-ribitylamino)uracil. 5-Amino-6-(5'-phospho-D-ribitylamino)uracil + NADP+ <=> 5-Amino-6-(5'-phosphoribosylamino)uracil + NADPH + H+ (R03458, EC 1.1.1.193). Catalysed by diaminohydroxyphosphoribosylaminopyrimidine deaminase / 5-amino-6-(5-phosphoribosylamino)uracil reductase: ribD.
4) 5-Amino-6-(5'-phospho-D-ribitylamino)uracil <=> 5-Amino-6-(1-D-ribitylamino)uracil. Reaction R07280. No gene is listed for this step.
5) New starting compound: D-Ribulose 5-phosphate <=> L-3,4-Dihydroxybutan-2-one 4-phosphate. D-Ribulose 5-phosphate <=> L-3,4-Dihydroxybutan-2-one 4-phosphate + Formate (R07281, EC 4.1.99.12). Catalysed by 3,4-dihydroxy 2-butanone 4-phosphate synthase / GTP cyclohydrolase II: ribA.
6) 5-Amino-6-(1-D-ribitylamino)uracil + L-3,4-Dihydroxybutan-2-one 4-phosphate <=> 6,7-Dimethyl-8-(D-ribityl)lumazine. 5-Amino-6-(1-D-ribitylamino)uracil + L-3,4-Dihydroxybutan-2-one 4-phosphate <=> 6,7-Dimethyl-8-(D-ribityl)lumazine + 2 H2O + Orthophosphate (R04457, EC 2.5.1.78). Catalysed by 6,7-dimethyl-8-ribityllumazine synthase: ribH (CD31A_1326).
7) 6,7-Dimethyl-8-(D-ribityl)lumazine <=> Riboflavin. 2 6,7-Dimethyl-8-(D-ribityl)lumazine <=> Riboflavin + 5-Amino-6-(1-D-ribitylamino)uracil (R00066, EC 2.5.1.9). Catalysed by riboflavin synthase: ribE (CD31A_1328).
8) Riboflavin <=> FMN. ATP + Riboflavin <=> ADP + FMN (R00549, EC 2.7.1.26). Catalysed by riboflavin kinase / FMN adenylyltransferase: CD31A_1488.
9) FMN <=> FAD. ATP + FMN <=> Diphosphate + FAD (R00161, EC 2.7.7.2). Catalysed by riboflavin kinase / FMN adenylyltransferase: CD31A_1488.

Reaction sequence 46 (genes listed for only part of it)
1) Chorismate <=> Isochorismate (R01717, EC 5.4.4.2). Catalysed by isochorismate synthase: menF (CD31A_1123).
2) Isochorismate <=> 2-Succinyl-5-enolpyruvyl-6-hydroxy-3-cyclohexene-1-carboxylate. Isochorismate + 2-Oxoglutarate <=> 2-Succinyl-5-enolpyruvyl-6-hydroxy-3-cyclohexene-1-carboxylate + CO2 (R08165, EC 2.2.1.9). Catalysed by 2-succinyl-5-enolpyruvyl-6-hydroxy-3-cyclohexene-1-carboxylate synthase: menD (CD31A_0424).
3) 2-Succinyl-5-enolpyruvyl-6-hydroxy-3-cyclohexene-1-carboxylate <=> (1R,6R)-6-Hydroxy-2-succinylcyclohexa-2,4-diene-1-carboxylate. Reaction R08166. No gene is listed for this step.
4) (1R,6R)-6-Hydroxy-2-succinylcyclohexa-2,4-diene-1-carboxylate <=> 2-Succinylbenzoate. 2-Succinylbenzoate + H2O <=> (1R,6R)-6-Hydroxy-2-succinylcyclohexa-2,4-diene-1-carboxylate (R04031, EC 4.2.1.113). Catalysed by o-succinylbenzoate synthase: menC (CD31A_0423).
5) 2-Succinylbenzoate <=> 2-Succinylbenzoyl-CoA. ATP + 2-Succinylbenzoate + CoA <=> AMP + Diphosphate + 2-Succinylbenzoyl-CoA (R04030, EC 6.2.1.26). Catalysed by o-succinylbenzoate---CoA ligase: menE (CD31A_0421).
6) 2-Succinylbenzoyl-CoA <=> 1,4-Dihydroxy-2-naphthoyl-CoA. 2-Succinylbenzoyl-CoA <=> 1,4-Dihydroxy-2-naphthoyl-CoA + H2O (R07263, EC 4.1.3.36). Catalysed by naphthoate synthase: menB (CD31A_0422).
7) 1,4-Dihydroxy-2-naphthoyl-CoA <=> 1,4-Dihydroxy-2-naphthoate. 1,4-Dihydroxy-2-naphthoyl-CoA + H2O <=> 1,4-Dihydroxy-2-naphthoate + CoA (R07262, EC 3.1.2.28). Catalysed by 1,4-dihydroxy-2-naphthoyl-CoA hydrolase: CD31A_1225.
8) 1,4-Dihydroxy-2-naphthoate + all-trans-Polyprenyl diphosphate <=> Demethylmenaquinol. all-trans-Polyprenyl diphosphate + 1,4-Dihydroxy-2-naphthoate <=> Demethylmenaquinol + Diphosphate + CO2 (R10757, EC 2.5.1.74). Catalysed by 1,4-dihydroxy-2-naphthoate polyprenyltransferase: menA (CD31A_0419).
9) Demethylmenaquinol <=> Menaquinol. Demethylmenaquinol + S-Adenosyl-L-methionine <=> Menaquinol + S-Adenosyl-L-homocysteine (R09736, EC 2.1.1.163). Catalysed by demethylmenaquinone methyltransferase / 2-methoxy-6-polyprenyl-1,4-benzoquinol methylase: ubiE (CD31A_0427).

Reaction sequence 47 (genes listed for only part of it)
1) L-Aspartate <=> 4-Phospho-L-aspartate. Reaction R00480 (lysC), as in step 1 of reaction sequence 8.
2) 4-Phospho-L-aspartate <=> L-Aspartate 4-semialdehyde. Reaction R02291 (CD31A_0272), as in step 2 of reaction sequence 8.
3) L-Aspartate 4-semialdehyde <=> L-Homoserine. Reaction R01773 (hom), as in step 3 of reaction sequence 18. Alternatively: Reaction R01775 (hom), as in step 3 of reaction sequence 18.
4) L-Homoserine <=> O-Succinyl-L-homoserine. Succinyl-CoA + L-Homoserine <=> CoA + O-Succinyl-L-homoserine (R01777, EC 2.3.1.46). Catalysed by homoserine O-acetyltransferase/O-succinyltransferase: metX (CD31A_0623).
5) O-Succinyl-L-homoserine <=> L-Cystathionine. Reaction R03260. No gene is listed for this step.
6) From the product of step 3: L-Homoserine <=> O-Phospho-L-homoserine. Reaction R01771 (thrB), as in step 4 of reaction sequence 18.
7) O-Phospho-L-homoserine <=> L-Cystathionine. Reaction R13363. No gene is listed for this step.
8) L-Cystathionine <=> L-Homocysteine. L-Cystathionine + H2O <=> L-Homocysteine + Ammonia + Pyruvate (R01286, EC 4.4.1.13). Catalysed by cysteine-S-conjugate beta-lyase: aecD (CD31A_1742).
9) L-Homocysteine <=> L-Methionine. 5-Methyltetrahydrofolate + L-Homocysteine <=> Tetrahydrofolate + L-Methionine (R00946, EC 2.1.1.13). Catalysed by 5-methyltetrahydrofolate--homocysteine methyltransferase: metH (CD31A_1270).

Reaction sequence 48 (genes listed for only part of it)
1) Acetyl-CoA <=> Pyruvate. Reaction R01196 or R10866. No gene is listed for this step.
2) Pyruvate <=> Phosphoenolpyruvate. Reaction R00199 or R00206. No gene is listed for this step.
3) Phosphoenolpyruvate <=> Oxaloacetate. Orthophosphate + Oxaloacetate <=> H2O + Phosphoenolpyruvate + CO2 (R00345, EC 4.1.1.31). Catalysed by phosphoenolpyruvate carboxylase: ppc (CD31A_1134).
* Alternative to steps 2-3: Pyruvate <=> Oxaloacetate. ATP + Pyruvate + HCO3- <=> ADP + Orthophosphate + Oxaloacetate (R00344, EC 6.4.1.1). Catalysed by pyruvate carboxylase: pyc (CD31A_0649).
4) Oxaloacetate <=> (S)-Malate. Reaction R00342 (mdh), as in step 10 of reaction sequence 2.
5) (S)-Malate <=> Fumarate. Reaction R01082 (fum), as in step 9 of reaction sequence 2.
6) Fumarate <=> Succinate. Reaction R02164 (sdhA, sdhC, sdhB), as in step 8 of reaction sequence 2.
7) Succinate <=> Succinyl-CoA. Reaction R00405. No gene is listed for this step.
8) Succinyl-CoA <=> 2-Oxoglutarate. Reaction R01197. No gene is listed for this step.
9) 2-Oxoglutarate <=> Isocitrate. Reaction R00267 (icd), as in step 3 of reaction sequence 2.
10) Isocitrate <=> cis-Aconitate. Reaction R01900 (acn), as in step 2 of reaction sequence 2.
11) cis-Aconitate <=> Citrate. Reaction R01325 (acn), as in step 2 of reaction sequence 2.
12) Citrate <=> (3S)-Citryl-CoA. Reaction R01322. No gene is listed for this step.
13) (3S)-Citryl-CoA <=> Oxaloacetate + Acetyl-CoA. Reaction R00354. No gene is listed for this step.

Reaction sequence 49
1) L-Glutamine <=> Carbamoyl phosphate. 2 ATP + L-Glutamine + HCO3- + H2O <=> 2 ADP + Orthophosphate + L-Glutamate + Carbamoyl phosphate (R00575, EC 6.3.5.5). Catalysed by carbamoyl-phosphate synthase large subunit: carB (CD31A_1341); carbamoyl-phosphate synthase small subunit: carA (CD31A_1342).
2) Carbamoyl phosphate <=> N-Carbamoyl-L-aspartate. Carbamoyl phosphate + L-Aspartate <=> Orthophosphate + N-Carbamoyl-L-aspartate (R01397, EC 2.1.3.2). Catalysed by aspartate carbamoyltransferase catalytic subunit: pyrB (CD31A_1344).
3) N-Carbamoyl-L-aspartate <=> (S)-Dihydroorotate. (S)-Dihydroorotate + H2O <=> N-Carbamoyl-L-aspartate (R01993, EC 3.5.2.3). Catalysed by dihydroorotase: pyrC (CD31A_1343).
4) (S)-Dihydroorotate <=> Orotate. (S)-Dihydroorotate + Quinone <=> Orotate + Hydroquinone (R01868, EC 1.3.5.2). Catalysed by dihydroorotate dehydrogenase: pyrD (CD31A_1275).
5) Orotate + 5-Phospho-alpha-D-ribose 1-diphosphate <=> Orotidine 5'-phosphate. Orotidine 5'-phosphate + Diphosphate <=> Orotate + 5-Phospho-alpha-D-ribose 1-diphosphate (R01870, EC 2.4.2.10). Catalysed by orotate phosphoribosyltransferase: pyrE (CD31A_2111).
6) Orotidine 5'-phosphate <=> UMP. Orotidine 5'-phosphate <=> UMP + CO2 (R00965, EC 4.1.1.23). Catalysed by orotidine-5'-phosphate decarboxylase: pyrF (CD31A_1340).

Reaction sequence 50 (genes listed for only part of it)
1) Sulfur-carrier protein <=> Adenylyl-[sulfur-carrier protein]. Reaction R07459. No gene is listed for this step.
2) Adenylyl-[sulfur-carrier protein] <=> Thiocarboxy-[sulfur-carrier protein]. Reaction R07461. No gene is listed for this step.
3) New starting compound: Glycine <=> Iminoglycine. Glycine + Oxygen <=> Iminoglycine + Hydrogen peroxide (R07463, EC 1.4.3.19). Catalysed by glycine oxidase: thiO (CD31A_0030).
4) 1-Deoxy-D-xylulose 5-phosphate + Iminoglycine + Thiocarboxy-[sulfur-carrier protein] <=> 2-[(2R,5Z)-2-Carboxy-4-methylthiazol-5(2H)-ylidene]ethyl phosphate. 1-Deoxy-D-xylulose 5-phosphate + Iminoglycine + Thiocarboxy-[sulfur-carrier protein] <=> 2-[(2R,5Z)-2-Carboxy-4-methylthiazol-5(2H)-ylidene]ethyl phosphate + Sulfur-carrier protein + 2 H2O (R10247, EC 2.8.1.10). Catalysed by thiazole synthase: thiG (CD31A_0032).
5) 2-[(2R,5Z)-2-Carboxy-4-methylthiazol-5(2H)-ylidene]ethyl phosphate <=> 2-(2-Carboxy-4-methylthiazol-5-yl)ethyl phosphate. Reaction R09977. No gene is listed for this step.
6) New starting compound: Aminoimidazole ribotide <=> 4-Amino-2-methyl-5-(phosphooxymethyl)pyrimidine. Aminoimidazole ribotide + S-Adenosyl-L-methionine <=> 4-Amino-2-methyl-5-(phosphooxymethyl)pyrimidine + 5'-Deoxyadenosine + L-Methionine + Formate + CO (R03472, EC 4.1.99.17). Catalysed by phosphomethylpyrimidine synthase: thiC (CD31A_0028).
7) 4-Amino-2-methyl-5-(phosphooxymethyl)pyrimidine <=> 4-Amino-5-hydroxymethyl-2-methylpyrimidine diphosphate. ATP + 4-Amino-2-methyl-5-(phosphooxymethyl)pyrimidine <=> ADP + 4-Amino-5-hydroxymethyl-2-methylpyrimidine diphosphate (R04509, EC 2.7.4.7). Catalysed by hydroxymethylpyrimidine/phosphomethylpyrimidine kinase: thiD (CD31A_0034).
8) 4-Amino-5-hydroxymethyl-2-methylpyrimidine diphosphate + 2-(2-Carboxy-4-methylthiazol-5-yl)ethyl phosphate <=> Thiamin monophosphate. 4-Amino-5-hydroxymethyl-2-methylpyrimidine diphosphate + 2-(2-Carboxy-4-methylthiazol-5-yl)ethyl phosphate <=> Thiamin monophosphate + Diphosphate + CO2 (R10712, EC 2.5.1.3). Catalysed by thiamine-phosphate pyrophosphorylase: thiE (CD31A_0029).
9) Thiamin monophosphate <=> Thiamin diphosphate. ATP + Thiamin monophosphate <=> ADP + Thiamin diphosphate (R00617, EC 2.7.4.16). Catalysed by thiamine-monophosphate kinase: thiL (CD31A_1145).

Reaction sequence 51 (genes listed for only part of it)
1) L-Valine <=> 3-Methyl-2-oxobutanoic acid. Reaction R01214 (ilvE), as in step 5 of reaction sequence 5.
2) 3-Methyl-2-oxobutanoic acid <=> 2-Dehydropantoate. 5,10-Methylenetetrahydrofolate + 3-Methyl-2-oxobutanoic acid + H2O <=> Tetrahydrofolate + 2-Dehydropantoate (R01226, EC 2.1.2.11). Catalysed by 3-methyl-2-oxobutanoate hydroxymethyltransferase: panB (CD31A_2380).
3) 2-Dehydropantoate <=> (R)-Pantoate. (R)-Pantoate + NADP+ <=> 2-Dehydropantoate + NADPH + H+ (R02472, EC 1.1.1.169). Catalysed by 2-dehydropantoate 2-reductase: CD31A_0953.
4) New starting compound: L-Aspartate <=> beta-Alanine. Reaction R00489. No gene is listed for this step.
5) (R)-Pantoate + beta-Alanine <=> Pantothenate. ATP + (R)-Pantoate + beta-Alanine <=> AMP + Diphosphate + Pantothenate (R02473, EC 6.3.2.1). Catalysed by pantoate--beta-alanine ligase: panC1 (CD31A_1984), panC2 (CD31A_2379).

Reaction sequence 52 (genes listed for only part of it)
1) Nitrate <=> Nitrite. Nitrite + Acceptor + H2O <=> Nitrate + Reduced acceptor (R00798, EC 1.7.99.-). Catalysed by nitrate reductase / nitrite oxidoreductase, alpha subunit: narG (CD31A_0502); nitrate reductase / nitrite oxidoreductase, beta subunit: narH (CD31A_0501); nitrate reductase gamma subunit: narI (CD31A_0499).
2) Nitrite <=> Nitric oxide. Nitric oxide + H2O + Ferricytochrome c <=> Nitrite + Ferrocytochrome c + H+ (R00783, EC 1.7.2.1). Catalysed by nitrite reductase (NO-forming): CD31A_1876. Alternatively: Nitric oxide + H2O + Oxidized azurin <=> Nitrite + Reduced azurin + H+ (R00785, EC 1.7.2.1). Catalysed by nitrite reductase (NO-forming): CD31A_1876.
3) Nitric oxide <=> Nitrous oxide. 2 Nitric oxide + 2 Ferrocytochrome c + 2 H+ <=> Nitrous oxide + 2 Ferricytochrome c + H2O (R00294, EC 1.7.2.5). Catalysed by nitric oxide reductase subunit B: CD31A_2275.
4) Nitrous oxide <=> Nitrogen. Reaction R02804. No gene is listed for this step.

Reaction sequence 53
1) Acetyl-CoA <=> Malonyl-CoA. ATP + Acetyl-CoA + HCO3- <=> ADP + Orthophosphate + Malonyl-CoA (R00742, EC 6.4.1.2). Catalysed by acetyl-CoA/propionyl-CoA/long-chain acyl-CoA carboxylase, biotin carboxylase, biotin carboxyl carrier protein: accBC.
2) Malonyl-CoA <=> Malonyl-[acyl-carrier protein]. Malonyl-CoA + Acyl-carrier protein <=> CoA + Malonyl-[acyl-carrier protein] (R01626, EC 2.3.1.-). Catalysed by fatty acid synthase, bacteria type: fas.
3) From the substrate of step 1: Acetyl-CoA <=> Acetyl-[acyl-carrier protein]. Acetyl-CoA + Acyl-carrier protein <=> CoA + Acetyl-[acyl-carrier protein] (R01624, EC 2.3.1.-). Catalysed by fatty acid synthase, bacteria type: fas.
4) Acetyl-[acyl-carrier protein] + Malonyl-[acyl-carrier protein] <=> Acetoacetyl-[acp]. Reaction R04355 (fas), as in step 1 of reaction sequence 1.

Reaction sequence 54 (genes listed for only part of it)
1) AMP <=> IMP. Reaction R00181. No gene is listed for this step.
2) IMP <=> Inosine. IMP + H2O <=> Inosine + Orthophosphate (R01126, EC 3.1.3.5). Catalysed by 5'-nucleotidase: CD31A_1700.
3) From the substrate of step 1: AMP <=> Adenosine. AMP + H2O <=> Adenosine + Orthophosphate (R00183, EC 3.1.3.5). Catalysed by 5'-nucleotidase: CD31A_1700.
4) Adenosine <=> Inosine. Adenosine + H2O <=> Inosine + Ammonia (R01560, EC 3.5.4.4). Catalysed by adenosine deaminase: CD31A_0641; purine-nucleoside/S-methyl-5'-thioadenosine phosphorylase / adenosine deaminase: CD31A_1609.
5) Inosine <=> Hypoxanthine. Inosine + Orthophosphate <=> Hypoxanthine + alpha-D-Ribose 1-phosphate (R01863, EC 2.4.2.1). Catalysed by purine-nucleoside phosphorylase: deoD (CD31A_0264); purine-nucleoside/S-methyl-5'-thioadenosine phosphorylase / adenosine deaminase: CD31A_1609.
6) Hypoxanthine <=> Xanthine. Reaction R01768 or R01769. No gene is listed for this step.
7) Xanthine <=> Urate. Reaction R02103 or R02107. No gene is listed for this step.

Reaction sequence 55
1) Chorismate <=> Prephenate (R01715, EC 5.4.99.5). Catalysed by chorismate mutase: CD31A_0845.
2) Prephenate <=> Phenylpyruvate. Prephenate <=> Phenylpyruvate + H2O + CO2 (R01373, EC 4.2.1.51). Catalysed by prephenate dehydratase: pheA (CD31A_2272).
3) Phenylpyruvate <=> L-Phenylalanine. L-Phenylalanine + 2-Oxoglutarate <=> Phenylpyruvate + L-Glutamate (R00694, EC 2.6.1.9). Catalysed by histidinol-phosphate aminotransferase: CD31A_0180, hisC, CD31A_1688.

Reaction sequence 56
1) Chorismate <=> Prephenate. Reaction R01715 (CD31A_0845), as in step 1 of reaction sequence 55.
2) Prephenate <=> 3-(4-Hydroxyphenyl)pyruvate. Prephenate + NAD+ <=> 3-(4-Hydroxyphenyl)pyruvate + CO2 + NADH + H+ (R01728, EC 1.3.1.12). Catalysed by prephenate dehydrogenase: tyrA (CD31A_0239).
3) 3-(4-Hydroxyphenyl)pyruvate <=> L-Tyrosine. L-Tyrosine + 2-Oxoglutarate <=> 3-(4-Hydroxyphenyl)pyruvate + L-Glutamate (R00734, EC 2.6.1.9). Catalysed by histidinol-phosphate aminotransferase: CD31A_0180, hisC, CD31A_1688.

Reaction sequence 57 (genes listed for only part of it)
1) UMP <=> UDP. ATP + UMP <=> ADP + UDP (R00158, EC 2.7.4.22). Catalysed by uridylate kinase: pyrH (CD31A_1523).
2) UDP <=> UTP. ATP + UDP <=> ADP + UTP (R00156, EC 2.7.4.6). Catalysed by nucleoside-diphosphate kinase: ndk.
3) UTP <=> CTP. Reaction R00571 or R00573. No gene is listed for this step.
4) CTP <=> CDP. ATP + CDP <=> ADP + CTP (R00570, EC 2.7.4.6). Catalysed by nucleoside-diphosphate kinase: ndk.

Reaction sequence 58 (genes listed for only part of it)
1) Pyruvate <=> (R)-2-Methylmalate. Reaction R07399. No gene is listed for this step.
2) (R)-2-Methylmalate <=> 2-Methylmaleate. (R)-2-Methylmalate <=> 2-Methylmaleate + H2O (R03896, EC 4.2.1.35). Catalysed by 3-isopropylmalate/(R)-2-methylmalate dehydratase large subunit: leuC; 3-isopropylmalate/(R)-2-methylmalate dehydratase small subunit: leuD.
3) 2-Methylmaleate <=> D-erythro-3-Methylmalate. 2-Methylmaleate + H2O <=> D-erythro-3-Methylmalate (R03898, EC 4.2.1.35). Catalysed by 3-isopropylmalate/(R)-2-methylmalate dehydratase large subunit: leuC; 3-isopropylmalate/(R)-2-methylmalate dehydratase small subunit: leuD.
4) D-erythro-3-Methylmalate <=> 2-Oxobutanoate. 2-Oxobutanoate + CO2 + NADH + H+ <=> D-erythro-3-Methylmalate + NAD+ (R00994, EC 1.1.1.85). Catalysed by 3-isopropylmalate dehydrogenase: leuB.

Reaction sequence 59 (genes listed for only part of it)
1) D-Glucose 1-phosphate <=> ADP-glucose. ATP + D-Glucose 1-phosphate <=> Diphosphate + ADP-glucose (R00948, EC 2.7.7.27). Catalysed by glucose-1-phosphate adenylyltransferase: CD31A_0998.
2) ADP-glucose <=> Amylose. Reaction R02421. No gene is listed for this step.
3) Amylose <=> Starch (R02110, EC 2.4.1.18). Catalysed by 1,4-alpha-glucan branching enzyme: glgB (CD31A_1073).
4) Starch <=> Maltodextrin. Starch + n H2O <=> (n+1) Maltodextrin (R11261, EC 3.2.1.68). Catalysed by isoamylase: glgX (CD31A_1587).
5) Maltodextrin <=> 1-alpha-D-[(1->4)-alpha-D-Glucosyl](n-1)-alpha-D-glucopyranoside. Reaction R01824. No gene is listed for this step.
6) 1-alpha-D-[(1->4)-alpha-D-Glucosyl](n-1)-alpha-D-glucopyranoside <=> alpha,alpha-Trehalose. Reaction R11256. No gene is listed for this step.

Reaction sequence 60 (genes listed for only part of it)
1) 5-(2-Hydroxyethyl)-4-methylthiazole <=> 4-Methyl-5-(2-phosphooxyethyl)thiazole. Reaction R04448. No gene is listed for this step.
2) New starting compound: 4-Amino-5-hydroxymethyl-2-methylpyrimidine <=> 4-Amino-2-methyl-5-(phosphooxymethyl)pyrimidine. ATP + 4-Amino-5-hydroxymethyl-2-methylpyrimidine <=> ADP + 4-Amino-2-methyl-5-(phosphooxymethyl)pyrimidine (R03471, EC 2.7.1.49). Catalysed by hydroxymethylpyrimidine/phosphomethylpyrimidine kinase: thiD.
3) 4-Amino-2-methyl-5-(phosphooxymethyl)pyrimidine <=> 4-Amino-5-hydroxymethyl-2-methylpyrimidine diphosphate. Reaction R04509 (thiD), as in step 7 of reaction sequence 50.
4) 4-Amino-5-hydroxymethyl-2-methylpyrimidine diphosphate + 4-Methyl-5-(2-phosphooxyethyl)thiazole <=> Thiamin monophosphate. 4-Amino-5-hydroxymethyl-2-methylpyrimidine diphosphate + 4-Methyl-5-(2-phosphooxyethyl)thiazole <=> Diphosphate + Thiamin monophosphate (R03223, EC 2.5.1.3). Catalysed by thiamine-phosphate pyrophosphorylase: thiE.

Reaction sequence 61 (genes listed for only part of it)
1) L-Methionine <=> S-Adenosyl-L-methionine. Orthophosphate + Diphosphate + S-Adenosyl-L-methionine <=> ATP + L-Methionine + H2O (R00177, EC 2.5.1.6). Catalysed by S-adenosylmethionine synthetase: metK (CD31A_1335).
2) S-Adenosyl-L-methionine <=> S-Adenosyl-L-homocysteine. Reaction R04858. No gene is listed for this step.
3) S-Adenosyl-L-homocysteine <=> L-Homocysteine. S-Adenosyl-L-homocysteine + H2O <=> Adenosine + L-Homocysteine (R00192, EC 3.13.2.1). Catalysed by adenosylhomocysteinase: sahH (CD31A_0695).
4) L-Serine + L-Homocysteine <=> L-Cystathionine. Reaction R01290. No gene is listed for this step.

Reaction sequence 62 (genes listed for only part of it)
1) Triacylglycerol <=> 1,2-Diacyl-sn-glycerol. Triacylglycerol + H2O <=> 1,2-Diacyl-sn-glycerol + Fatty acid (R02250, EC 3.1.1.3). Catalysed by triacylglycerol lipase: CD31A_0125.
2) 1,2-Diacyl-sn-glycerol <=> 1-Acylglycerol. 1,2-Diacyl-sn-glycerol + H2O <=> 1-Acylglycerol + Fatty acid (R02687, EC 3.1.1.3). Catalysed by triacylglycerol lipase: CD31A_0125.
3) 1-Acylglycerol <=> Glycerol. Reaction R01351. No gene is listed for this step.

Reaction sequence 63 (genes listed for only part of it)
1) GMP <=> Guanosine. GMP + H2O <=> Guanosine + Orthophosphate (R01227, EC 3.1.3.5). Catalysed by 5'-nucleotidase: CD31A_1700.
2) Guanosine <=> Guanine. Guanosine + Orthophosphate <=> Guanine + alpha-D-Ribose 1-phosphate (R02147, EC 2.4.2.1). Catalysed by purine-nucleoside phosphorylase: deoD; purine-nucleoside/S-methyl-5'-thioadenosine phosphorylase / adenosine deaminase: CD31A_1609.
3) Guanine <=> Xanthine. Reaction R01676. No gene is listed for this step.
4) Xanthine <=> Urate. Reaction R02103 or R02107. No gene is listed for this step.

Further reactions
* Propenoyl-CoA <=> Propanoyl-CoA. Propanoyl-CoA + NADP+ <=> Propenoyl-CoA + NADPH + H+ (R00919, EC 1.3.1.-). Catalysed by acrylyl-CoA reductase (NADPH): CD31A_1812.
* (2S)-Ethylmalonyl-CoA <=> (2R)-Ethylmalonyl-CoA (R09979, EC 5.1.99.1). Catalysed by methylmalonyl-CoA/ethylmalonyl-CoA epimerase: CD31A_1064.
* 2-Oxoglutarate <=> L-Glutamate. L-Glutamate + NADP+ + H2O <=> 2-Oxoglutarate + Ammonia + NADPH + H+ (R00248, EC 1.4.1.4). Catalysed by glutamate dehydrogenase (NADP+): gdh (CD31A_1562).
* D-Erythrose 4-phosphate + Glycerone phosphate <=> Sedoheptulose 1,7-bisphosphate. Sedoheptulose 1,7-bisphosphate <=> Glycerone phosphate + D-Erythrose 4-phosphate (R01829, EC 4.1.2.13). Catalysed by fructose-bisphosphate aldolase, class II: fda.

The pathway described above: Metabolic pathways - Corynebacterium diphtheriae 31A
KEGG pathway cdz01100
